PSTv5 (gregmedlock/psy_recon): Amino sugar and nucleotide sugar metabolism
Organism: an organism or community that the file does not name
7 reactions and 6 genes.
The model file names no subsystems; reactions are grouped by the subsystem or pathway that their identifiers have in BiGG, VMH, KEGG or MetaCyc, so a group may be only a fragment of its pathway.

reaction | equation | compartment | EC | gene rule | PMID
UDP-N-acetylmuramate:NADP+ oxidoreductase | NADP + UDP-MurNAc <=> UDP-N-acetylglucosamine enolpyruvate + NADPH + H+ | cytosol | 1.1.1.158, 1.3.1.98 | PSPTO_3842 | -
Phosphoenolpyruvate:UDP-N-acetyl-D-glucosamine 1-carboxyvinyl-transferase | UDP-N-acetylglucosamine + Phosphoenolpyruvate <=> Phosphate + UDP-N-acetylglucosamine enolpyruvate | cytosol | 2.5.1.7 | PSPTO_4441 | -
Acetyl-CoA:D-glucosamine-1-phosphate N-acetyltransferase | D-Glucosamine1-phosphate + Acetyl-CoA => N-Acetyl-D-glucosamine1-phosphate + CoA + H+ | cytosol | 2.3.1.157 | PSPTO_5597 | -
UTP:N-acetyl-alpha-D-glucosamine-1-phosphate uridylyltransferase | UTP + N-Acetyl-D-glucosamine1-phosphate <=> PPi + UDP-N-acetylglucosamine | cytosol | 2.7.7.23 | PSPTO_5597 | -
UDP-N-acetyl-D-glucosamine 4-epimerase | UDP-N-acetylglucosamine <=> UDP-N-acetyl-D-galactosamine | cytosol | 5.1.3.2, 5.1.3.7 | PSPTO_1756 | -
UDP-N-acetyl-D-glucosamine 2-epimerase | UDP-N-acetylglucosamine <=> UDP-N-acetyl-D-mannosamine | cytosol | 5.1.3.14 | PSPTO_1196 | -
D-Glucosamine 1-phosphate 1,6-phosphomutase | D-Glucosamine1-phosphate <=> D-Glucosamine phosphate | cytosol | 5.4.2.10 | PSPTO_4495 | -